Mada85 (Talon-Jost/SynCom): PWY-8359
Organism: an organism or community that the file does not name
5 reactions and 5 genes.

reaction | equation | compartment | EC | gene rule | PMID
L-Serine hydro-lyase (adding homocysteine) | L-Serine + Homocysteine ⇌ H2O + Cystathionine | cytosol | 4.2.1.22, 4.2.1.21 | gnl_DSMZ_unitig_0_quiver_consensus_2574755_2573382 | -
L-Serine hydro-lyase (adding homocysteine) | L-Serine + Selenohomocysteine ⇌ H2O + Selenocystathionine | cytosol | 4.2.1.22, 4.2.1.21 | gnl_DSMZ_unitig_0_quiver_consensus_2574755_2573382 | -
L-serine hydro-lyase (adding homocysteine; L-cystathionine-forming) | L-Serine + Homocysteine ⇌ H2O + (2R)-2-azaniumyl-4-{[(2R)-2-azaniumyl-2-carboxylatoethyl]sulfanyl}butanoate | cytosol | 4.2.1.22, 4.2.1.21 | gnl_DSMZ_unitig_0_quiver_consensus_2574755_2573382 | -
L-cysteine hydrogen-sulfide-lyase (adding sulfite; L-cysteate-forming) | L-Cysteine + Sulfite → H+ + H2S + L-Cysteate | cytosol | 4.4.1.10 | gnl_DSMZ_unitig_0_quiver_consensus_1164917_1166221 or gnl_DSMZ_unitig_0_quiver_consensus_1931995_1930985 or gnl_DSMZ_unitig_0_quiver_consensus_2573318_2572194 or gnl_DSMZ_unitig_0_quiver_consensus_966678_965632 | -
L-serine hydro-lyase (adding hydrogen sulfide, L-cysteine-forming) | H+ + L-Serine + H2S ⇌ H2O + L-Cysteine | cytosol | 4.2.1.22, 4.2.1.21 | gnl_DSMZ_unitig_0_quiver_consensus_2574755_2573382 | -